A KEGG organism pathway
Organism: Pseudomonas sp. HN11 (Prokaryotes > Bacteria > other Gammaproteobacteria > Pseudomonas)
Derived from the reference map by orthology, which does not show that the pathway is active here.
Only part of this genome's gene assignments is listed here.

[Reactions]
* 3-Fluorocatechol => 2-Fluoro-cis,cis-muconate. 3-Fluorocatechol + Oxygen <=> 2-Fluoro-cis,cis-muconate (R08114, EC 1.13.11.1). Catalysed by catechol 1,2-dioxygenase: catA (LVW35_24105).
* 4-Fluorocatechol => 3-Fluoro-cis,cis-muconate. 4-Fluorocatechol + Oxygen <=> 3-Fluoro-cis,cis-muconate (R08115, EC 1.13.11.1). Catalysed by catechol 1,2-dioxygenase: catA.

The pathway described above: Fluorobenzoate degradation - Pseudomonas sp. HN11
KEGG pathway pshn00364
Class: Metabolism > Xenobiotics biodegradation and metabolism
